Cardiolipin Biosynthesis CL(i-12:0/i-14:0/a-15:0/i-14:0)[rac] (SMP0560550)

Organism: Bos taurus
Category: Metabolite Pathway / Metabolic
Propagated by homology from SMP0390228

Summary
Cardiolipin (CL) is an important component of the inner mitochondrial membrane where it constitutes about 20% of the total lipid composition. It is essential for the optimal function of numerous enzymes that are involved in mitochondrial energy metabolism (Wikipedia). Cardiolipin biosynthesis occurs mainly in the mitochondria, but there also exists an alternative synthesis route for CDP-diacylglycerol that takes place in the endoplasmic reticulum. This second route may supplement this pathway. All membrane-localized enzymes are coloured dark green in the image. First, dihydroxyacetone phosphate (or glycerone phosphate) from glycolysis is used by the cytosolic enzyme glycerol-3-phosphate dehydrogenase [NAD(+)] to synthesize sn-glycerol 3-phosphate. Second, the mitochondrial outer membrane enzyme glycerol-3-phosphate acyltransferase esterifies an acyl-group to the sn-1 position of sn-glycerol 3-phosphate to form 1-acyl-sn-glycerol 3-phosphate (lysophosphatidic acid or LPA). Third, the enzyme 1-acyl-sn-glycerol-3-phosphate acyltransferase converts LPA into phosphatidic acid (PA or 1,2-diacyl-sn-glycerol 3-phosphate) by esterifying an acyl-group to the sn-2 position of the glycerol backbone. PA is then transferred to the inner mitochondrial membrane to continue cardiolipin synthesis. Fourth, magnesium-dependent phosphatidate cytidylyltransferase catalyzes the conversion of PA into CDP-diacylglycerol. Fifth, CDP-diacylglycerol--glycerol-3-phosphate 3-phosphatidyltransferase synthesizes phosphatidylglycerophosphate (PGP). Sixth, phosphatidylglycerophosphatase and protein-tyrosine phosphatase dephosphorylates PGP to form phosphatidylglycerol (PG). Last, cardiolipin synthase catalyzes the synthesis of cardiolipin by transferring a phosphatidyl group from a second CDP-diacylglycerol to PG. It requires a divalent metal cation cofactor.

Reactions among these elements
1. Dihydroxyacetone phosphate + NADH => Glycerol 3-phosphate + NAD; enzyme: Glycerol-3-phosphate dehydrogenase [NAD(+)], cytoplasmic (GPD1)
2. Isododecanoyl-CoA + Glycerol 3-phosphate => Coenzyme A + LysoPA(i-12:0/0:0); enzyme: Glycerol-3-phosphate acyltransferase
3. LysoPA(i-12:0/0:0) + Isotetradecanoyl-CoA => PA(i-12:0/i-14:0) + Coenzyme A; enzyme: 1-Acyl-sn-glycerol-3-phosphate acyltransferase epsilon
4. Cytidine triphosphate + PA(i-12:0/i-14:0) => Pyrophosphate + CDP-DG(i-12:0/i-14:0); enzyme: Phosphatidate cytidylyltransferase 2
5. CDP-DG(i-12:0/i-14:0) + Glycerol 3-phosphate => PGP(i-12:0/i-14:0) + Cytidine monophosphate; enzyme: CDP-diacylglycerol--glycerol-3-phosphate 3-phosphatidyltransferase, mitochondrial

Proteins
Glycerol-3-phosphate dehydrogenase [NAD(+)], cytoplasmic (GPD1, Q5EA88); Glycerol-3-phosphate dehydrogenase [NAD(+)], cytoplasmic (GPD1, Q2HJE6); Phosphatidate cytidylyltransferase 2 (CDS2, A0JNC1); CDP-diacylglycerol--glycerol-3-phosphate 3-phosphatidyltransferase, mitochondrial (PGS1, Q2KJ28); Glycerol-3-phosphate acyltransferase; 1-Acyl-sn-glycerol-3-phosphate acyltransferase epsilon; Phosphatidylglycerophosphatase and protein-tyrosine phosphatase 1; Cardiolipin synthase

Genes in the diagram
GPAM, AGPAT4, PTPMT1, CRLS1

Metabolites
CDP-DG(a-15:0/i-14:0); CDP-DG(i-12:0/i-14:0); Coenzyme A; Cytidine monophosphate; Cytidine triphosphate; Dihydroxyacetone phosphate; Glycerol 3-phosphate; Hydrogen Ion; Isododecanoyl-CoA; Isotetradecanoyl-CoA; LysoPA(i-12:0/0:0); NAD; NADH; PA(i-12:0/i-14:0); PG(16:0/16:0); PGP(i-12:0/i-14:0); Phosphate; Pyrophosphate; Water

References
PMID 16305752, PMID 16276094, PMID 19393038